One subsystem of B_producta (DriesClose/Validation-PaRMMoSaHN), a genome-scale metabolic model of an organism or community that the file does not name: 6 reactions and 14 genes.

1. ATP:2-dehydro-3-deoxy-D-gluconate 6-phosphotransferase, EC 2.7.1.178, 2.7.1.45
   ATP + 2-keto-3-deoxygluconate => H+ + ADP + 2-Keto-3-deoxy-6-phosphogluconate  (cytosol)
   Genes: OCPOBL_02250 or OCPOBL_02255
   MetaNetX MNXR97216

2. 2-dehydro-3-deoxy-D-gluconate-6-phosphate D-glyceraldehyde-3-phosphate-lyase, EC 4.1.2.55, 4.1.2.14
   2-Keto-3-deoxy-6-phosphogluconate <=> Pyruvate + Glyceraldehyde3-phosphate  (cytosol)
   Genes: OCPOBL_02245
   KEGG R05605; MetaNetX MNXR97897

3. 2-dehydro-3-deoxy-D-galactonate-6-phosphate D-glyceraldehyde-3-phosphate-lyase (pyruvate-forming), EC 4.1.2.55, 4.1.2.14
   2-Dehydro-3-deoxy-D-galactonate 6-phosphate <=> Pyruvate + Glyceraldehyde3-phosphate  (cytosol)
   Genes: OCPOBL_02245
   KEGG R01064; MetaNetX MNXR97220

4. D-4-Hydroxy-2-oxoglutarate glyoxylate-lyase, EC 4.1.1.112, 4.1.1.3, 7.2.4.2
   (2R)-2-hydroxy-4-oxopentanedioate <=> Pyruvate + Glyoxalate  (cytosol)
   Genes: (OCPOBL_02505 or OCPOBL_06165 or OCPOBL_20970) and OCPOBL_06160

5. 2-Dehydro-3-deoxy-D-gluconate:NAD+ 5-oxidoreductase, EC 1.1.1.125
   NAD + 2-keto-3-deoxygluconate <=> H+ + NADH + 2,5-Diketo-3-deoxy-D-gluconate  (cytosol)
   Genes: OCPOBL_03255 or OCPOBL_03325 or OCPOBL_15240 or OCPOBL_18310 or OCPOBL_19790 or OCPOBL_27160 or OCPOBL_27470
   MetaNetX MNXR107048

6. ATP:2-dehydro-3-deoxy-D-gluconate 6-phosphotransferase, EC 2.7.1.178, 2.7.1.45
   ATP + 2-keto-3-deoxygluconate => H+ + ADP + 2-Dehydro-3-deoxy-D-galactonate 6-phosphate  (cytosol)
   Genes: OCPOBL_02250 or OCPOBL_02255

Subsystem: 3,6-anhydro-alpha-L-galactopyranose degradation